Transport, extracellular in Anaerococcus prevotii DSM 20548
Subsystem of AGORA 1.03 Anaerococcus prevotii DSM 20548, a genome-scale metabolic model of Anaerococcus prevotii DSM 20548. It holds 157 reactions and 101 genes.

1. 1,2 diacylglycerol transport (extracellular to cytoplasm, n-C18:0)
   1,2-Diacyl-sn-glycerol (dioctadecanoyl, n-C18:0) [extracellular space] -> 1,2-Diacyl-sn-glycerol (dioctadecanoyl, n-C18:0) [cytosol]

2. 2-Demethylmenaquinone 8 uptake via ABC transporter
   2-Demethylmenaquinone 8 [extracellular space] + ATP [cytosol] + H2O [cytosol] -> 2-Demethylmenaquinone 8 [cytosol] + ADP [cytosol] + H+ [cytosol] + phosphate [cytosol]

3. 3-Methyl-2-oxopentanoate transport via proton symport reversible
   3-methyl-2-oxopentanoate [extracellular space] + H+ [extracellular space] <-> 3-methyl-2-oxopentanoate [cytosol] + H+ [cytosol]

4. 4-Hydroxybenzoate transport via proton symport
   4-hydroxybenzoate [extracellular space] + H+ [extracellular space] <-> 4-hydroxybenzoate [cytosol] + H+ [cytosol]

5. Acetaldehyde Reversible Transport
   acetaldehyde [extracellular space] <-> acetaldehyde [cytosol]

6. N-Acetyl-D-glucosamine transport via PEP:Pyr PTS
   N-acetyl-D-glucosamine [extracellular space] + Phosphoenolpyruvate [cytosol] -> N-acetyl-D-glucosamine 6-phosphate(2-) [cytosol] + pyruvate [cytosol]
   Genes: g.2043.peg.561 and g.2043.peg.561 and g.2043.peg.1020 and g.2043.peg.1056

7. Acetate Reversible Transport via Proton Symport
   acetate [extracellular space] + H+ [extracellular space] <-> acetate [cytosol] + H+ [cytosol]

8. Adenosine Transport Cnt3
   Adenosine [extracellular space] + H+ [extracellular space] <-> Adenosine [cytosol] + H+ [cytosol]
   Genes: g.2043.peg.148

9. Adenosylcobalamin transport via ABC system
   Adenosylcobalamin [extracellular space] + ATP [cytosol] + H2O [cytosol] -> Adenosylcobalamin [cytosol] + ADP [cytosol] + H+ [cytosol] + phosphate [cytosol]
   Genes: unknown gene and g.2043.peg.985 and unknown gene

10. L-alanyl-L-aspartate transport via ABC system
   L-alanyl-L-aspartate [extracellular space] + ATP [cytosol] + H2O [cytosol] -> ADP [cytosol] + L-alanyl-L-aspartate [cytosol] + H+ [cytosol] + phosphate [cytosol]
   Genes: (g.2043.peg.588 or g.2043.peg.1531) or g.2043.peg.756 or (g.2043.peg.1188 or g.2043.peg.922 or g.2043.peg.1844) or g.2043.peg.1382 or (g.2043.peg.556 or g.2043.peg.191 or g.2043.peg.1440)

11. L-alanyl-L-glutamine transport via ABC system
   L-alanyl-L-glutamine [extracellular space] + ATP [cytosol] + H2O [cytosol] -> ADP [cytosol] + L-alanyl-L-glutamine [cytosol] + H+ [cytosol] + phosphate [cytosol]
   Genes: (g.2043.peg.588 or g.2043.peg.1531) or g.2043.peg.756 or (g.2043.peg.1844 or g.2043.peg.1188 or g.2043.peg.922) or g.2043.peg.1382 or (g.2043.peg.1440 or g.2043.peg.556 or g.2043.peg.191)

12. L-alanyl-L-glutamate transport via ABC system
   L-alanyl-L-glutamate [extracellular space] + ATP [cytosol] + H2O [cytosol] -> ADP [cytosol] + L-alanyl-L-glutamate [cytosol] + H+ [cytosol] + phosphate [cytosol]
   Genes: (g.2043.peg.588 or g.2043.peg.1531) or g.2043.peg.756 or (g.2043.peg.1844 or g.2043.peg.1188 or g.2043.peg.922) or g.2043.peg.1382 or (g.2043.peg.556 or g.2043.peg.191 or g.2043.peg.1440)

13. L-alanylglycine transport via ABC system
   L-alanylglycine [extracellular space] + ATP [cytosol] + H2O [cytosol] -> ADP [cytosol] + L-alanylglycine [cytosol] + H+ [cytosol] + phosphate [cytosol]
   Genes: (g.2043.peg.1531 or g.2043.peg.588) or g.2043.peg.756 or (g.2043.peg.1844 or g.2043.peg.922 or g.2043.peg.1188) or g.2043.peg.1382 or (g.2043.peg.1440 or g.2043.peg.191 or g.2043.peg.556)

14. L-alanyl-L-histidine transport via ABC system
   L-alanyl-L-histidine [extracellular space] + ATP [cytosol] + H2O [cytosol] -> ADP [cytosol] + L-alanyl-L-histidine [cytosol] + H+ [cytosol] + phosphate [cytosol]
   Genes: (g.2043.peg.588 or g.2043.peg.1531) or g.2043.peg.756 or (g.2043.peg.1844 or g.2043.peg.922 or g.2043.peg.1188) or g.2043.peg.1382 or (g.2043.peg.191 or g.2043.peg.556 or g.2043.peg.1440)

15. L-alanyl-L-leucine transport via ABC system
   L-alanyl-L-leucine [extracellular space] + ATP [cytosol] + H2O [cytosol] -> ADP [cytosol] + L-alanyl-L-leucine [cytosol] + H+ [cytosol] + phosphate [cytosol]
   Genes: (g.2043.peg.588 or g.2043.peg.1531) or g.2043.peg.756 or (g.2043.peg.1844 or g.2043.peg.922 or g.2043.peg.1188) or g.2043.peg.1382 or (g.2043.peg.556 or g.2043.peg.191 or g.2043.peg.1440)

16. L-alanyl-L-threonine transport via ABC system
   L-alanyl-L-threonine [extracellular space] + ATP [cytosol] + H2O [cytosol] -> ADP [cytosol] + L-alanyl-L-threonine [cytosol] + H+ [cytosol] + phosphate [cytosol]
   Genes: (g.2043.peg.588 or g.2043.peg.1531) or g.2043.peg.756 or (g.2043.peg.1188 or g.2043.peg.922 or g.2043.peg.1844) or g.2043.peg.1382 or (g.2043.peg.1440 or g.2043.peg.191 or g.2043.peg.556)

17. L-Alanine Reversible Transport via Proton Symport
   L-alanine [extracellular space] + H+ [extracellular space] <-> L-alanine [cytosol] + H+ [cytosol]

18. Allatoin transport in via proton symport
   Allantoin [extracellular space] + H+ [extracellular space] <-> Allantoin [cytosol] + H+ [cytosol]
   Genes: g.2043.peg.570

19. arbutin transport via PEP:Pyr PTS
   Arbutin [extracellular space] + Phosphoenolpyruvate [cytosol] -> Arbutin 6-phosphate [cytosol] + pyruvate [cytosol]
   Genes: g.2043.peg.1056 and unknown gene and g.2043.peg.1020 and unknown genes

20. L-arabinose transport via ABC system, EC 3.6.3.17
   L-arabinose [extracellular space] + ATP [cytosol] + H2O [cytosol] -> ADP [cytosol] + L-arabinose [cytosol] + H+ [cytosol] + phosphate [cytosol]
   Genes: (g.2043.peg.1064 and g.2043.peg.1396 and g.2043.peg.1272) or (g.2043.peg.30 or g.2043.peg.1672)

21. L-arganine reversible transport via proton symport
   L-argininium(1+) [extracellular space] + H+ [extracellular space] <-> L-argininium(1+) [cytosol] + H+ [cytosol]

22. arsenobetaine transport in via proton symport
   Arsenobetaine [extracellular space] + H+ [extracellular space] <-> Arsenobetaine [cytosol] + H+ [cytosol]
   Genes: g.2043.peg.939 or g.2043.peg.163

23. L-asparagine reversible transport via proton symport
   L-asparagine [extracellular space] + H+ [extracellular space] <-> L-asparagine [cytosol] + H+ [cytosol]

24. L-aspartate reversible transport via proton symport
   L-aspartate(1-) [extracellular space] + H+ [extracellular space] <-> L-aspartate(1-) [cytosol] + H+ [cytosol]

25. butanesulfonate transport via ABC system
   ATP [cytosol] + butanesulfonate [extracellular space] + H2O [cytosol] -> ADP [cytosol] + butanesulfonate [cytosol] + H+ [cytosol] + phosphate [cytosol]
   Genes: unknown genes and g.2043.peg.1179

26. Butyrate Transport via Proton Symport, Reversible
   butyrate [extracellular space] + H+ [extracellular space] <-> butyrate [cytosol] + H+ [cytosol]

27. Calcium transport via proton antiport, irreversible
   calcium(2+) [extracellular space] + H+ [cytosol] -> calcium(2+) [cytosol] + H+ [extracellular space]
   Genes: unknown gene

28. Cob(1)alamin transport via ABC system, EC 3.6.3.33
   ATP [cytosol] + Cob(I)alamin [extracellular space] + H2O [cytosol] -> ADP [cytosol] + Cob(I)alamin [cytosol] + H+ [cytosol] + phosphate [cytosol]
   Genes: g.2043.peg.985 and unknown genes

29. Cob(II)alamin transport via ABC system
   ATP [cytosol] + Cob(II)alamin [extracellular space] + H2O [cytosol] -> ADP [cytosol] + Cob(II)alamin [cytosol] + H+ [cytosol] + phosphate [cytosol]
   Genes: unknown gene and g.2043.peg.985 and unknown gene

30. cadmium transport out via ABC system, EC 3.6.3.3, 3.6.3.46
   ATP [cytosol] + Cadmium [cytosol] + H2O [cytosol] -> ADP [cytosol] + Cadmium [extracellular space] + H+ [cytosol] + phosphate [cytosol]
   Genes: g.2043.peg.181 or g.2043.peg.586 or g.2043.peg.303

31. cellobiose transport via PEPPyr PTS
   cellobiose [extracellular space] + Phosphoenolpyruvate [cytosol] -> 6-Phospho-beta-D-glucosyl-(1,4)-D-glucose [cytosol] + pyruvate [cytosol]
   Genes: (g.2043.peg.807 and g.2043.peg.774) or g.2043.peg.245

32. L-cysteinylglycine transport via ABC system
   ATP [cytosol] + L-cysteinylglycine [extracellular space] + H2O [cytosol] -> ADP [cytosol] + L-cysteinylglycine [cytosol] + H+ [cytosol] + phosphate [cytosol]
   Genes: (g.2043.peg.588 or g.2043.peg.1531) or g.2043.peg.756 or (g.2043.peg.922 or g.2043.peg.1188 or g.2043.peg.1844) or g.2043.peg.1382 or (g.2043.peg.1440 or g.2043.peg.556 or g.2043.peg.191)

33. CO2 Transporter via Diffusion
   CO2 [extracellular space] <-> CO2 [cytosol]
   Genes: unknown gene

34. cobalt transport in/out via permease (no H+)
   Co2+ [cytosol] <-> Co2+ [extracellular space]
   Genes: g.2043.peg.306

35. chromate transport out via proton antiport
   chromate [cytosol] + H+ [extracellular space] <-> chromate [extracellular space] + H+ [cytosol]
   Genes: g.2043.peg.403

36. cytosine transport in via proton symport
   cytosine [extracellular space] + H+ [extracellular space] -> cytosine [cytosol] + H+ [cytosol]
   Genes: g.2043.peg.570

37. L-cysteine reversible transport via proton symport
   L-cysteine [extracellular space] + H+ [extracellular space] <-> L-cysteine [cytosol] + H+ [cytosol]

38. Cytidine Transport in via Proton Symport, Reversible
   Cytidine [extracellular space] + H+ [extracellular space] <-> Cytidine [cytosol] + H+ [cytosol]
   Genes: g.2043.peg.148

39. deoxyadenosine transport in via proton symport reversible
   2-deoxyadenosine [extracellular space] + H+ [extracellular space] <-> 2-deoxyadenosine [cytosol] + H+ [cytosol]
   Genes: unknown gene and g.2043.peg.148

40. M-diaminopimelic acid ABC transport
   meso-2,6-Diaminoheptanedioate [extracellular space] + ATP [cytosol] + H2O [cytosol] -> meso-2,6-Diaminoheptanedioate [cytosol] + ADP [cytosol] + H+ [cytosol] + phosphate [cytosol]
   Genes: unknown gene

41. deoxycytidine transport in via proton symport reversible
   Deoxycytidine [extracellular space] + H+ [extracellular space] <-> Deoxycytidine [cytosol] + H+ [cytosol]
   Genes: g.2043.peg.148

42. 2-dehydro-3-deoxy-D-gluconate transport via proton symport, reversible
   2-Dehydro-3-deoxy-D-gluconate [extracellular space] + H+ [extracellular space] <-> 2-Dehydro-3-deoxy-D-gluconate [cytosol] + H+ [cytosol]
   Genes: g.2043.peg.85

43. deoxyguanosine transport in via proton symport
   Deoxyguanosine [extracellular space] + H+ [extracellular space] -> Deoxyguanosine [cytosol] + H+ [cytosol]
   Genes: g.2043.peg.148

44. deoxyinosine transport in via proton symport
   Deoxyinosine [extracellular space] + H+ [extracellular space] -> Deoxyinosine [cytosol] + H+ [cytosol]
   Genes: g.2043.peg.148

45. Deoxyribose transport via ABC system
   ATP [cytosol] + 2-deoxy-D-ribose [extracellular space] + H2O [cytosol] -> ADP [cytosol] + 2-deoxy-D-ribose [cytosol] + H+ [cytosol] + phosphate [cytosol]
   Genes: g.2043.peg.816 and g.2043.peg.413 and g.2043.peg.41 and g.2043.peg.926

46. deoxyuridine transport in via proton symport
   Deoxyuridine [extracellular space] + H+ [extracellular space] -> Deoxyuridine [cytosol] + H+ [cytosol]
   Genes: g.2043.peg.148

47. ethanesulfonate transport via ABC system
   ATP [cytosol] + ethanesulfonate [extracellular space] + H2O [cytosol] -> ADP [cytosol] + ethanesulfonate [cytosol] + H+ [cytosol] + phosphate [cytosol]
   Genes: unknown genes and g.2043.peg.1179

48. Ethanol Reversible Transport
   ethanol [extracellular space] <-> ethanol [cytosol]

49. iron (II) transport via ABC system
   ATP [cytosol] + Fe2+ [extracellular space] + H2O [cytosol] -> ADP [cytosol] + Fe2+ [cytosol] + H+ [cytosol] + phosphate [cytosol]
   Genes: g.2043.peg.64

50. iron (III) transport via ABC system, EC 3.6.3.30
   ATP [cytosol] + Fe3+ [extracellular space] + H2O [cytosol] -> ADP [cytosol] + Fe3+ [cytosol] + H+ [cytosol] + phosphate [cytosol]
   Genes: unknown gene

51. iron (III) dicitrate transport via ABC system
   ATP [cytosol] + 2 Citrate [extracellular space] + Fe3+ [extracellular space] + H2O [cytosol] -> ADP [cytosol] + 2 Citrate [cytosol] + Fe3+ [cytosol] + H+ [cytosol] + phosphate [cytosol]
   Genes: g.2043.peg.267

52. Folate transport via proton simport
   Folate [extracellular space] + H+ [extracellular space] <-> Folate [cytosol] + H+ [cytosol]
   Genes: unknown gene

53. D-fructose transport via PEP:Pyr PTS
   D-Fructose [extracellular space] + Phosphoenolpyruvate [cytosol] -> D-Fructose 1-phosphate [cytosol] + pyruvate [cytosol]
   Genes: g.2043.peg.1500 and g.2043.peg.1056 and g.2043.peg.1500 and g.2043.peg.1500 and g.2043.peg.1020

54. Galactitol transport via PEP:Pyr PTS
   galactitol [extracellular space] + Phosphoenolpyruvate [cytosol] -> Galactitol 1-phosphate [cytosol] + pyruvate [cytosol]
   Genes: unknown genes and g.2043.peg.1020 and unknown gene and g.2043.peg.1056

55. D-galactose transport via ABC system, EC 3.6.3.17
   ATP [cytosol] + D-Galactose [extracellular space] + H2O [cytosol] -> ADP [cytosol] + D-Galactose [cytosol] + H+ [cytosol] + phosphate [cytosol]

56. D-glucosamine transport via PEP:Pyr PTS
   D-Glucosamine [extracellular space] + Phosphoenolpyruvate [cytosol] -> D-Glucosamine 6-phosphate [cytosol] + pyruvate [cytosol]
   Genes: g.2043.peg.1056 and g.2043.peg.1020

57. Glycoaldehydye reversible transport
   glycolaldehyde [extracellular space] <-> glycolaldehyde [cytosol]

58. D-glucose transport via ABC system, EC 3.6.3.17
   ATP [cytosol] + D-glucose [extracellular space] + H2O [cytosol] -> ADP [cytosol] + D-glucose [cytosol] + H+ [cytosol] + phosphate [cytosol]
   Genes: (g.2043.peg.1396 and g.2043.peg.1064 and g.2043.peg.1272) or (g.2043.peg.1672 or g.2043.peg.30)

59. D-glucose transport via PEP:Pyr PTS
   D-glucose [extracellular space] + Phosphoenolpyruvate [cytosol] -> D-Glucose 6-phosphate [cytosol] + pyruvate [cytosol]
   Genes: (g.2043.peg.1490 and unknown genes and g.2043.peg.1056 and g.2043.peg.1020 and unknown gene and g.2043.peg.1490)

60. L-glutamine reversible transport via proton symport
   L-glutamine [extracellular space] + H+ [extracellular space] <-> L-glutamine [cytosol] + H+ [cytosol]

61. L-glutamate transport via proton symport, reversible
   L-glutamate(1-) [extracellular space] + H+ [extracellular space] <-> L-glutamate(1-) [cytosol] + H+ [cytosol]
   Genes: g.2043.peg.841 or g.2043.peg.482 or g.2043.peg.1134 or g.2043.peg.619 or g.2043.peg.1416

62. Glycyl-L-asparagine transport via ABC system
   ATP [cytosol] + Glycyl-L-asparagine [extracellular space] + H2O [cytosol] -> ADP [cytosol] + Glycyl-L-asparagine [cytosol] + H+ [cytosol] + phosphate [cytosol]
   Genes: (g.2043.peg.588 or g.2043.peg.1531) or g.2043.peg.756 or (g.2043.peg.1844 or g.2043.peg.922 or g.2043.peg.1188) or g.2043.peg.1382 or (g.2043.peg.1440 or g.2043.peg.191 or g.2043.peg.556)

63. Glycyl-L-aspartate transport via ABC system
   ATP [cytosol] + Glycyl-L-aspartate [extracellular space] + H2O [cytosol] -> ADP [cytosol] + Glycyl-L-aspartate [cytosol] + H+ [cytosol] + phosphate [cytosol]
   Genes: (g.2043.peg.1531 or g.2043.peg.588) or g.2043.peg.756 or (g.2043.peg.1188 or g.2043.peg.922 or g.2043.peg.1844) or g.2043.peg.1382 or (g.2043.peg.1440 or g.2043.peg.191 or g.2043.peg.556)

64. Glycine betaine transport via proton symport, reversible
   glycine betaine [extracellular space] + H+ [extracellular space] <-> glycine betaine [cytosol] + H+ [cytosol]
   Genes: g.2043.peg.163 or g.2043.peg.939

65. sn-Glycerol 3-phosphate transport via ABC system, EC 3.6.3.20
   ATP [cytosol] + Glycerol 3-phosphate [extracellular space] + H2O [cytosol] -> ADP [cytosol] + Glycerol 3-phosphate [cytosol] + H+ [cytosol] + phosphate [cytosol]
   Genes: (g.2043.peg.1211 or g.2043.peg.878) or g.2043.peg.389 or g.2043.peg.36

66. Gly-Cys ABC transporter
   ATP [cytosol] + Gly-Cys [extracellular space] + H2O [cytosol] -> ADP [cytosol] + Gly-Cys [cytosol] + H+ [cytosol] + phosphate [cytosol]
   Genes: (g.2043.peg.1531 or g.2043.peg.588) or g.2043.peg.756 or (g.2043.peg.1188 or g.2043.peg.922 or g.2043.peg.1844) or g.2043.peg.1382 or (g.2043.peg.1440 or g.2043.peg.191 or g.2043.peg.556)

67. Glycerol Transport via Channel
   Glycerol [cytosol] <-> Glycerol [extracellular space]
   Genes: g.2043.peg.1816

68. Glycyl-L-glutamine transport via ABC system
   ATP [cytosol] + Glycyl-L-glutamine [extracellular space] + H2O [cytosol] -> ADP [cytosol] + Glycyl-L-glutamine [cytosol] + H+ [cytosol] + phosphate [cytosol]
   Genes: (g.2043.peg.588 or g.2043.peg.1531) or g.2043.peg.756 or (g.2043.peg.922 or g.2043.peg.1188 or g.2043.peg.1844) or g.2043.peg.1382 or (g.2043.peg.1440 or g.2043.peg.191 or g.2043.peg.556)

69. Glycyl-L-glutamate transport via ABC system
   ATP [cytosol] + Glycyl-L-glutamate [extracellular space] + H2O [cytosol] -> ADP [cytosol] + Glycyl-L-glutamate [cytosol] + H+ [cytosol] + phosphate [cytosol]
   Genes: (g.2043.peg.1531 or g.2043.peg.588) or g.2043.peg.756 or (g.2043.peg.1844 or g.2043.peg.1188 or g.2043.peg.922) or g.2043.peg.1382 or (g.2043.peg.1440 or g.2043.peg.191 or g.2043.peg.556)

70. Transport of Glycylleucine by the Apical Pept1 Amino Acid Transporters
   Glycylleucine [extracellular space] + H+ [extracellular space] -> Glycylleucine [cytosol] + H+ [cytosol]
   Genes: (g.2043.peg.588 or g.2043.peg.1531) or g.2043.peg.756 or (g.2043.peg.1844 or g.2043.peg.1188 or g.2043.peg.922) or g.2043.peg.1382 or (g.2043.peg.1440 or g.2043.peg.191 or g.2043.peg.556)

71. Glycyl-L-methionine transport via ABC system
   ATP [cytosol] + Glycyl-L-methionine [extracellular space] + H2O [cytosol] -> ADP [cytosol] + Glycyl-L-methionine [cytosol] + H+ [cytosol] + phosphate [cytosol]
   Genes: (g.2043.peg.588 or g.2043.peg.1531) or g.2043.peg.756 or (g.2043.peg.1188 or g.2043.peg.922 or g.2043.peg.1844) or g.2043.peg.1382 or (g.2043.peg.556 or g.2043.peg.191 or g.2043.peg.1440)

72. Glycyl-L-phenylalanine transport via ABC system
   ATP [cytosol] + Glycylphenylalanine [extracellular space] + H2O [cytosol] -> ADP [cytosol] + Glycylphenylalanine [cytosol] + H+ [cytosol] + phosphate [cytosol]
   Genes: (g.2043.peg.1531 or g.2043.peg.588) or g.2043.peg.756 or (g.2043.peg.1188 or g.2043.peg.922 or g.2043.peg.1844) or g.2043.peg.1382 or (g.2043.peg.556 or g.2043.peg.191 or g.2043.peg.1440)

73. Glycyl-L-proline transport via ABC system
   ATP [cytosol] + Glycylproline [extracellular space] + H2O [cytosol] -> ADP [cytosol] + Glycylproline [cytosol] + H+ [cytosol] + phosphate [cytosol]
   Genes: (g.2043.peg.588 or g.2043.peg.1531) or g.2043.peg.756 or (g.2043.peg.1844 or g.2043.peg.1188 or g.2043.peg.922) or g.2043.peg.1382 or (g.2043.peg.191 or g.2043.peg.556 or g.2043.peg.1440)

74. Glycyl-L-tyrosine transport via ABC system
   ATP [cytosol] + Glycyl-L-tyrosine [extracellular space] + H2O [cytosol] -> ADP [cytosol] + Glycyl-L-tyrosine [cytosol] + H+ [cytosol] + phosphate [cytosol]
   Genes: (g.2043.peg.1531 or g.2043.peg.588) or g.2043.peg.756 or (g.2043.peg.1188 or g.2043.peg.922 or g.2043.peg.1844) or g.2043.peg.1382 or (g.2043.peg.1440 or g.2043.peg.191 or g.2043.peg.556)

75. glycine reversible transport via sodium symport
   Glycine [extracellular space] + Sodium [extracellular space] <-> Glycine [cytosol] + Sodium [cytosol]
   Genes: g.2043.peg.795

76. guanine transport in via proton symport
   Guanine [extracellular space] + H+ [extracellular space] -> Guanine [cytosol] + H+ [cytosol]

77. H2O Transport via Diffusion
   H2O [extracellular space] <-> H2O [cytosol]
   Genes: unknown gene

78. Heme transport via ABC system, EC 3.6.3.41
   ATP [cytosol] + H2O [cytosol] + Protoheme [extracellular space] -> ADP [cytosol] + H+ [cytosol] + Protoheme [cytosol] + phosphate [cytosol]
   Genes: unknown gene

79. hexanesulfonate transport via ABC system
   ATP [cytosol] + H2O [cytosol] + hexanesulfonate [extracellular space] -> ADP [cytosol] + H+ [cytosol] + hexanesulfonate [cytosol] + phosphate [cytosol]
   Genes: unknown genes and g.2043.peg.1179

80. Mercury (Hg+2) ABC transporter
   ATP [cytosol] + H2O [cytosol] + Hg2+ [cytosol] -> ADP [cytosol] + H+ [cytosol] + Hg2+ [extracellular space] + phosphate [cytosol]
   Genes: g.2043.peg.586 or g.2043.peg.303 or g.2043.peg.181

81. L-histidine reversible transport via proton symport
   H+ [extracellular space] + L-histidine [extracellular space] <-> H+ [cytosol] + L-histidine [cytosol]

82. Hypoxanthine transport irreversible
   Hypoxanthine [extracellular space] -> Hypoxanthine [cytosol]
   Genes: g.2043.peg.1299

83. L-isoleucine reversible transport via proton symport
   H+ [extracellular space] + L-isoleucine [extracellular space] <-> H+ [cytosol] + L-isoleucine [cytosol]
   Genes: g.2043.peg.446 or g.2043.peg.1702

84. Inosine Transport in via Proton Symport, Reversible
   H+ [extracellular space] + Inosine [extracellular space] <-> H+ [cytosol] + Inosine [cytosol]
   Genes: g.2043.peg.148

85. isethionate transport via ABC system
   ATP [cytosol] + H2O [cytosol] + Isethionic acid [extracellular space] -> ADP [cytosol] + H+ [cytosol] + Isethionic acid [cytosol] + phosphate [cytosol]
   Genes: unknown genes and g.2043.peg.1179

86. L-cysteate transport via ABC system
   L-cysteate(1-) [extracellular space] + ATP [cytosol] + H2O [cytosol] -> L-cysteate(1-) [cytosol] + ADP [cytosol] + H+ [cytosol] + phosphate [cytosol]
   Genes: g.2043.peg.1179 and unknown genes

87. L-leucine reversible transport via proton symport
   H+ [extracellular space] + L-leucine [extracellular space] <-> H+ [cytosol] + L-leucine [cytosol]
   Genes: g.2043.peg.446 or g.2043.peg.1702

88. L-lysine reversible transport via proton symport
   H+ [extracellular space] + L-lysinium(1+) [extracellular space] <-> H+ [cytosol] + L-lysinium(1+) [cytosol]
   Genes: unknown gene

89. L-Lactate Reversible Transport via Proton Symport
   H+ [extracellular space] + (S)-lactate [extracellular space] <-> H+ [cytosol] + (S)-lactate [cytosol]

90. maltohexaose transport via ABC system
   ATP [cytosol] + H2O [cytosol] + Maltohexaose [extracellular space] -> ADP [cytosol] + H+ [cytosol] + Maltohexaose [cytosol] + phosphate [cytosol]
   Genes: g.2043.peg.1418 or g.2043.peg.1747 or (g.2043.peg.1575 or g.2043.peg.1726)

91. Maltotriose transport via ABC system, EC 3.6.3
   ATP [cytosol] + H2O [cytosol] + maltotriose [extracellular space] -> ADP [cytosol] + H+ [cytosol] + maltotriose [cytosol] + phosphate [cytosol]
   Genes: (g.2043.peg.1575 or g.2043.peg.1726) and unknown gene and g.2043.peg.1747 and g.2043.peg.1418

92. maltose transport via ABC system, EC 3.6.3.19
   ATP [cytosol] + H2O [cytosol] + Maltose [extracellular space] -> ADP [cytosol] + H+ [cytosol] + Maltose [cytosol] + phosphate [cytosol]
   Genes: (g.2043.peg.1272 and g.2043.peg.1064 and g.2043.peg.1396) or (g.2043.peg.1672 or g.2043.peg.30) or (g.2043.peg.1747 and g.2043.peg.1418 and (g.2043.peg.1726 or g.2043.peg.1575))

93. maltose transport via PEP:Pyr PTS
   Maltose [extracellular space] + Phosphoenolpyruvate [cytosol] -> Maltose 6-phosphate [cytosol] + pyruvate [cytosol]
   Genes: g.2043.peg.1020 and g.2043.peg.1056 and unknown genes

94. mannotriose transport via ABC transporter
   ATP [cytosol] + H2O [cytosol] + mannotriose (beta-1,4) [extracellular space] -> ADP [cytosol] + H+ [cytosol] + mannotriose (beta-1,4) [cytosol] + phosphate [cytosol]

95. mannose transport via ABC transporter
   ATP [cytosol] + H2O [cytosol] + D-Mannose [extracellular space] -> ADP [cytosol] + H+ [cytosol] + D-Mannose [cytosol] + phosphate [cytosol]

96. D-mannose transport via PEP:Pyr PTS
   D-Mannose [extracellular space] + Phosphoenolpyruvate [cytosol] -> D-Mannose 6-phosphate [cytosol] + pyruvate [cytosol]
   Genes: g.2043.peg.1166 or ((g.2043.peg.853 or g.2043.peg.1476) and g.2043.peg.1056 and g.2043.peg.1774 and g.2043.peg.1020 and (g.2043.peg.853 or g.2043.peg.1476 or g.2043.peg.1610))

97. Melibiose transport in via symport, reversible
   H+ [extracellular space] + Melibiose [extracellular space] <-> H+ [cytosol] + Melibiose [cytosol]
   Genes: g.2043.peg.392

98. L-methionyl-L-alanine transport via ABC system
   ATP [cytosol] + H2O [cytosol] + L-methionyl-L-alanine [extracellular space] -> ADP [cytosol] + H+ [cytosol] + L-methionyl-L-alanine [cytosol] + phosphate [cytosol]
   Genes: (g.2043.peg.588 or g.2043.peg.1531) or g.2043.peg.756 or (g.2043.peg.1188 or g.2043.peg.922 or g.2043.peg.1844) or g.2043.peg.1382 or (g.2043.peg.556 or g.2043.peg.191 or g.2043.peg.1440)

99. D-methionine transport via ABC system
   ATP [cytosol] + H2O [cytosol] + D-Methionine [extracellular space] -> ADP [cytosol] + H+ [cytosol] + D-Methionine [cytosol] + phosphate [cytosol]
   Genes: g.2043.peg.1555 and (g.2043.peg.1478 or g.2043.peg.1316) and unknown gene

100. L-methionine S-oxide transport via ABC system
   ATP [cytosol] + H2O [cytosol] + L-Methionine Sulfoxide [extracellular space] -> ADP [cytosol] + H+ [cytosol] + L-Methionine Sulfoxide [cytosol] + phosphate [cytosol]
   Genes: g.2043.peg.1555 and (g.2043.peg.1478 or g.2043.peg.1316) and unknown gene

101. L-methionine-S-oxide reductase, reversible
   L-Methionine Sulfoxide + Reduced thioredoxin <-> H2O + L-methionine + Oxidized thioredoxin  (cytosol)
   Genes: g.2043.peg.1645

102. L-methionine R-oxide transport via ABC system
   ATP [cytosol] + H2O [cytosol] + L-methionine-R-sulfoxide [extracellular space] -> ADP [cytosol] + H+ [cytosol] + L-methionine-R-sulfoxide [cytosol] + phosphate [cytosol]
   Genes: g.2043.peg.1555 and (g.2043.peg.1478 or g.2043.peg.1316) and unknown gene

103. L-methionine transport via ABC system
   ATP [cytosol] + H2O [cytosol] + L-methionine [extracellular space] -> ADP [cytosol] + H+ [cytosol] + L-methionine [cytosol] + phosphate [cytosol]
   Genes: g.2043.peg.1555 and (g.2043.peg.1316 or g.2043.peg.1478) and unknown gene

104. mannitol transport via PEP:Pyr PTS
   D-Mannitol [extracellular space] + Phosphoenolpyruvate [cytosol] -> D-Mannitol 1-phosphate [cytosol] + pyruvate [cytosol]
   Genes: g.2043.peg.1056 and unknown gene and g.2043.peg.1020 and unknown genes

105. manganese transport via ABC system, EC 3.6.3.35
   ATP [cytosol] + H2O [cytosol] + Mn2+ [extracellular space] -> ADP [cytosol] + H+ [cytosol] + Mn2+ [cytosol] + phosphate [cytosol]
   Genes: unknown genes and g.2043.peg.1234 and unknown gene

106. MOPS transport via ABC system
   ATP [cytosol] + H2O [cytosol] + 3-(n-Morpholino)Propanesulfonic Acid [extracellular space] -> ADP [cytosol] + H+ [cytosol] + 3-(n-Morpholino)Propanesulfonic Acid [cytosol] + phosphate [cytosol]
   Genes: g.2043.peg.1179 and unknown genes

107. methanesulfonate transport via ABC system (periplasm)
   ATP [cytosol] + H2O [cytosol] + methanesulfonate [extracellular space] -> ADP [cytosol] + H+ [cytosol] + methanesulfonate [cytosol] + phosphate [cytosol]
   Genes: unknown genes and g.2043.peg.1179

108. Nicotinic acid transport by proton symport reversible
   H+ [cytosol] + Nicotinate [cytosol] <-> H+ [extracellular space] + Nicotinate [extracellular space]

109. Sodium Proton Antiporter (H:Na Is 1:1)
   H+ [extracellular space] + Sodium [cytosol] <-> H+ [cytosol] + Sodium [extracellular space]
   Genes: g.2043.peg.582 or (g.2043.peg.582 and g.2043.peg.874)

110. Transport of Ammonium ion
   Ammonium [extracellular space] <-> Ammonium [cytosol]

111. nitrate transport via ABC system
   ATP [cytosol] + H2O [cytosol] + Nitrate [extracellular space] -> ADP [cytosol] + H+ [cytosol] + Nitrate [cytosol] + phosphate [cytosol]
   Genes: g.2043.peg.1662 or g.2043.peg.1554

112. O2 Transport (Diffusion)
   O2 [extracellular space] <-> O2 [cytosol]
   Genes: unknown gene

113. Lead (Pb+2) ABC transporter
   ATP [cytosol] + H2O [cytosol] + Lead [cytosol] -> ADP [cytosol] + H+ [cytosol] + Lead [extracellular space] + phosphate [cytosol]
   Genes: g.2043.peg.181 or g.2043.peg.303 or g.2043.peg.586

114. L-phenylalanine reversible transport via proton symport
   H+ [extracellular space] + L-phenylalanine [extracellular space] <-> H+ [cytosol] + L-phenylalanine [cytosol]

115. phosphate transport via ABC system, EC 3.6.3.27
   ATP [cytosol] + H2O [cytosol] + phosphate [extracellular space] -> ADP [cytosol] + H+ [cytosol] + 2 phosphate [cytosol]
   Genes: g.2043.peg.218 and g.2043.peg.957 and g.2043.peg.772 and g.2043.peg.626

116. PIt7ir
   3 Sodium [extracellular space] + phosphate [extracellular space] -> 3 Sodium [cytosol] + phosphate [cytosol]
   Genes: g.2043.peg.892

117. Propionate transport via proton symport reversible
   H+ [cytosol] + propionate [cytosol] <-> H+ [extracellular space] + propionate [extracellular space]

118. L-Proline Reversible Transport via Proton Symport
   H+ [extracellular space] + L-proline [extracellular space] <-> H+ [cytosol] + L-proline [cytosol]

119. Putrescine-ABC transport, EC 3.6.3.31
   ATP [cytosol] + H2O [cytosol] + Putrescine [extracellular space] -> ADP [cytosol] + H+ [cytosol] + phosphate [cytosol] + Putrescine [cytosol]
   Genes: unknown genes and g.2043.peg.76 and unknown genes

120. Pyridoxamine transport via ECF transporter
   ATP [cytosol] + H2O [cytosol] + Pyridoxamine [extracellular space] -> ADP [cytosol] + H+ [cytosol] + phosphate [cytosol] + Pyridoxamine [cytosol]

121. Pyridoxine transport via ECF transporter
   ATP [cytosol] + H2O [cytosol] + Pyridoxine [extracellular space] -> ADP [cytosol] + H+ [cytosol] + phosphate [cytosol] + Pyridoxine [cytosol]

122. Pyridoxal transport via ECF transporter
   ATP [cytosol] + H2O [cytosol] + Pyridoxal [extracellular space] -> ADP [cytosol] + H+ [cytosol] + phosphate [cytosol] + Pyridoxal [cytosol]

123. Ubiquinone-8 uptake via ABC transporter
   ATP [cytosol] + H2O [cytosol] + Ubiquinone-8 [extracellular space] -> ADP [cytosol] + H+ [cytosol] + phosphate [cytosol] + Ubiquinone-8 [cytosol]

124. raffinose transport via ABC system (import)
   ATP [cytosol] + H2O [cytosol] + Raffinose [extracellular space] -> ADP [cytosol] + H+ [cytosol] + phosphate [cytosol] + Raffinose [cytosol]

125. riboflavin transport in via proton symport reversible
   H+ [extracellular space] + Riboflavin [extracellular space] <-> H+ [cytosol] + Riboflavin [cytosol]
   Genes: g.2043.peg.1587

126. salicin transport via PEP:Pyr PTS
   Phosphoenolpyruvate [cytosol] + Salicin [extracellular space] -> pyruvate [cytosol] + Salicin 6-phosphate [cytosol]
   Genes: unknown genes and g.2043.peg.1056 and unknown gene and g.2043.peg.1020

127. D sorbitol transport via PEPPyr PTS
   Phosphoenolpyruvate [cytosol] + D-glucitol [extracellular space] -> pyruvate [cytosol] + D-Sorbitol 6-phosphate [cytosol]
   Genes: g.2043.peg.1020 and unknown gene and g.2043.peg.1056 and unknown genes

128. L-serine reversible transport via proton symport
   H+ [extracellular space] + L-serine [extracellular space] <-> H+ [cytosol] + L-serine [cytosol]

129. Siroheme transport via ABC system
   ATP [cytosol] + H2O [cytosol] + Siroheme [extracellular space] -> ADP [cytosol] + H+ [cytosol] + phosphate [cytosol] + Siroheme [cytosol]

130. sulfate transport in via proton symport
   H+ [extracellular space] + sulfate [extracellular space] <-> H+ [cytosol] + sulfate [cytosol]
   Genes: unknown gene

131. spermidine transport via ABC system, EC 3.6.3.31
   ATP [cytosol] + H2O [cytosol] + Spermidine [extracellular space] -> ADP [cytosol] + H+ [cytosol] + phosphate [cytosol] + Spermidine [cytosol]
   Genes: unknown genes and g.2043.peg.76 and unknown gene

132. stachyose transport via ABC system (import)
   ATP [cytosol] + H2O [cytosol] + Stachyose [extracellular space] -> ADP [cytosol] + H+ [cytosol] + phosphate [cytosol] + Stachyose [cytosol]

133. succinate transport via proton symport
   H+ [extracellular space] + Succinate [extracellular space] <-> H+ [cytosol] + Succinate [cytosol]

134. sucrose transport via PEP:Pyr PTS
   Phosphoenolpyruvate [cytosol] + Sucrose [extracellular space] -> pyruvate [cytosol] + Sucrose 6-phosphate [cytosol]
   Genes: g.2043.peg.1020 and (g.2043.peg.955 or g.2043.peg.693) and g.2043.peg.1056 and (g.2043.peg.693 or g.2043.peg.955)

135. sulfoacetate transport via ABC system
   ATP [cytosol] + H2O [cytosol] + sulfoacetate [extracellular space] -> ADP [cytosol] + H+ [cytosol] + phosphate [cytosol] + sulfoacetate [cytosol]
   Genes: unknown genes and g.2043.peg.1179

136. taurine transport via ABC system, EC 3.6.3.36
   ATP [cytosol] + H2O [cytosol] + Taurine [extracellular space] -> ADP [cytosol] + H+ [cytosol] + phosphate [cytosol] + Taurine [cytosol]
   Genes: unknown genes and g.2043.peg.1179) or (g.2043.peg.1662 or g.2043.peg.1554)

137. Thymidine Transport in via Proton Symport Reversible
   H+ [extracellular space] + Thymidine [extracellular space] <-> H+ [cytosol] + Thymidine [cytosol]
   Genes: g.2043.peg.148

138. Thiamine Transport in via Proton Antiport
   H+ [cytosol] + Thiamin [extracellular space] <-> H+ [extracellular space] + Thiamin [cytosol]
   Genes: g.2043.peg.570

139. L-threonine reversible transport via proton symport
   H+ [extracellular space] + L-threonine [extracellular space] <-> H+ [cytosol] + L-threonine [cytosol]

140. trehalose transport via PEP:Pyr PTS, EC 2.7.1.69
   Phosphoenolpyruvate [cytosol] + Trehalose [extracellular space] -> pyruvate [cytosol] + alpha,alpha-Trehalose 6-phosphate [cytosol]
   Genes: g.2043.peg.1336 and g.2043.peg.1020 and g.2043.peg.1336 and g.2043.peg.1056

141. L-tryptophan reversible transport via proton symport
   H+ [extracellular space] + L-tryptophan [extracellular space] <-> H+ [cytosol] + L-tryptophan [cytosol]
   Genes: g.2043.peg.1632

142. L-tyrosine reversible transport via proton symport
   H+ [extracellular space] + L-tyrosine [extracellular space] <-> H+ [cytosol] + L-tyrosine [cytosol]

143. uracil transport in via proton symport
   H+ [extracellular space] + uracil [extracellular space] -> H+ [cytosol] + uracil [cytosol]
   Genes: g.2043.peg.570 or g.2043.peg.1343

144. Uridine Transport in via Proton Symport Reversible
   H+ [extracellular space] + Uridine [extracellular space] <-> H+ [cytosol] + Uridine [cytosol]
   Genes: g.2043.peg.148

145. L-valine reversible transport via proton symport
   H+ [extracellular space] + L-valine [extracellular space] <-> H+ [cytosol] + L-valine [cytosol]
   Genes: g.2043.peg.446 or g.2043.peg.1702

146. xanthine transport in via proton symport
   H+ [extracellular space] + Xanthine [extracellular space] -> H+ [cytosol] + Xanthine [cytosol]
   Genes: g.2043.peg.2 or g.2043.peg.737

147. zinc transport via ABC system, EC 3.6.3.5
   ATP [cytosol] + H2O [cytosol] + Zinc [extracellular space] -> ADP [cytosol] + H+ [cytosol] + phosphate [cytosol] + Zinc [cytosol]
   Genes: unknown gene and (g.2043.peg.1847 or g.2043.peg.1297) and (g.2043.peg.1045 or g.2043.peg.1158 or g.2043.peg.1110)

148. Major Facilitator (Mfs) Tcdb:2.A.18.6.3
   L-glutamate(1-) [extracellular space] + Sodium [extracellular space] -> L-glutamate(1-) [cytosol] + Sodium [cytosol]
   Genes: (g.2043.peg.482 or g.2043.peg.841 or g.2043.peg.1134 or g.2043.peg.619 or g.2043.peg.1416 or g.2043.peg.1345) or g.2043.peg.1687

149. Major Facilitator(MFS) TCDB:2.A.1.14.6
   Chloride [extracellular space] <-> Chloride [cytosol]
   Genes: g.2043.peg.1196

150. Copper transport via ABC system, EC 3.6.3.4
   ATP [cytosol] + Cu2+ [extracellular space] + H2O [cytosol] -> ADP [cytosol] + Cu2+ [cytosol] + H+ [cytosol] + phosphate [cytosol]
   Genes: g.2043.peg.303 or g.2043.peg.586 or g.2043.peg.181

151. Copper export via ATPase, EC 3.6.3, 3.6.3.4
   ATP [cytosol] + Cu2+ [cytosol] + H2O [cytosol] -> ADP [cytosol] + Cu2+ [extracellular space] + H+ [cytosol] + phosphate [cytosol]
   Genes: g.2043.peg.303 or g.2043.peg.586 or g.2043.peg.181

152. potassium transport via uniport reversible (facilitated diffusion)
   potassium [extracellular space] <-> potassium [cytosol]
   Genes: g.2043.peg.1580

153. potassium proton antiporter irreversible
   H+ [extracellular space] + potassium [cytosol] -> H+ [cytosol] + potassium [extracellular space]
   Genes: (g.2043.peg.238 or g.2043.peg.189) or (g.2043.peg.61 or g.2043.peg.311)

154. magnesium transport via ABC system, EC 3.6.3.2
   ATP [cytosol] + H2O [cytosol] + magnesium [extracellular space] -> ADP [cytosol] + H+ [cytosol] + magnesium [cytosol] + phosphate [cytosol]
   Genes: unknown gene

155. magnesium transport in/out via permease (no H+)
   magnesium [cytosol] <-> magnesium [extracellular space]
   Genes: g.2043.peg.306

156. D-ribose transport out via ABC system
   ATP [cytosol] + H2O [cytosol] + D-ribose [cytosol] -> ADP [cytosol] + H+ [cytosol] + phosphate [cytosol] + D-ribose [extracellular space]
   Genes: g.2043.peg.816 and g.2043.peg.926 and g.2043.peg.41 and g.2043.peg.413

157. D-ribose transport via ABC system, EC 3.6.3.17
   ATP [cytosol] + H2O [cytosol] + D-ribose [extracellular space] -> ADP [cytosol] + H+ [cytosol] + phosphate [cytosol] + D-ribose [cytosol]
   Genes: g.2043.peg.413 and g.2043.peg.41 and g.2043.peg.926 and g.2043.peg.816